CAG-269_sp904419495 (ParkinsonLab/Chicken_microbiome): L-lysine biosynthesis II
Organism: an organism or community that the file does not name
7 reactions and 4 genes.

reaction | equation | compartment | EC | gene rule | PMID
ATP:L-aspartate 4-phosphotransferase | ATP + L-Aspartate <-> ADP + 4-Phospho-L-aspartate | cytosol | 2.7.2.4 | - | -
L-Aspartate-4-semialdehyde:NADP+ oxidoreductase (phosphorylating) | Phosphate + NADP + L-Aspartate4-semialdehyde <-> H+ + NADPH + 4-Phospho-L-aspartate | cytosol | 1.2.1.11 | k141_399_21467_20502 | -
L-Aspartate-4-semialdehyde hydro-lyase (adding pyruvate and cyclizing) | Pyruvate + L-Aspartate4-semialdehyde -> H2O + H+ + (2S,4S)-4-Hydroxy-2,3,4,5-tetrahydrodipicolinate | cytosol | 4.3.3.7, 4.2.1.52 | k141_867_2511_3362 | -
2,3,4,5-Tetrahydrodipicolinate:NAD+ oxidoreductase | H+ + NADH + (2S,4S)-4-Hydroxy-2,3,4,5-tetrahydrodipicolinate -> H2O + NAD + tetrahydrodipicolinate | cytosol | 1.17.1.8, 1.3.1.26 | k141_867_3451_4197 | -
2,3,4,5-Tetrahydrodipicolinate:NADP+ oxidoreductase | H+ + NADPH + (2S,4S)-4-Hydroxy-2,3,4,5-tetrahydrodipicolinate -> H2O + NADP + tetrahydrodipicolinate | cytosol | 1.17.1.8, 1.3.1.26 | k141_867_3451_4197 | -
LL-2,6-Diaminoheptanedioate 2-epimerase | LL-2,6-Diaminopimelate <-> meso-2,6-Diaminopimelate | cytosol | 5.1.1.7 | k141_505_2374_1559 | -
meso-2,6-diaminoheptanedioate carboxy-lyase (L-lysine-forming) | H+ + meso-2,6-Diaminopimelate -> CO2 + L-Lysine | cytosol | 4.1.1.20 | - | -

Genes: k141_399_21467_20502, k141_867_2511_3362, k141_505_2374_1559, k141_867_3451_4197